AGORA2 Bifidobacterium longum subsp longum CMCC P0001: Reactions with no subsystem
Organism: Bifidobacterium longum subsp longum CMCC P0001
6 reactions and 9 genes.

reaction | equation | compartment | EC | gene rule | PMID
ATP synthase (four protons for one ATP) | ADP [cytosol] + 4 H+ [extracellular space] + phosphate [cytosol] -> ATP [cytosol] + H2O [cytosol] + 3 H+ [cytosol] | several | 3.6.3.14 | unknown gene and F778_RS0103965 and F778_RS0103960 and unknown genes and F778_RS0103950 and F778_RS0103955 and F778_RS0103945 and unknown gene | -
Fe2 NAD oxidoreductase | 2 Fe2+ + H+ + NAD+ <-> 2 Fe3+ + NADH | cytosol | - | F778_RS0107295 | -
bio1 | 0.0030965 10-Formyltetrahydrofolate + 0.0030965 2-Demethylmenaquinone 8 + 0.0030965 5-Methyltetrahydrofolate + 0.0030965 acyl carrier protein + 0.025011 Peptidoglycan polymer (n subunits) + 0.0030965 Adenosylcobalamin + 0.42793 L-alanine + 0.0030965 S-Adenosyl-L-methionine + 0.2467 L-arginine + 0.20083 L-asparagine + 0.20083 L-aspartate + 40.1102 ATP + 0.0030965 calcium(2+) + 0.0030965 Chloride + 0.010648 cardiolipin (tetraoctadecanoyl, n-C18:0) + 0.010648 cardiolipin (14-methyl-hexadecanoyl, anteiso-C17) + 0.010648 cardiolipin (15-methyl-hexadecanoyl, iso-C17) + 0.0030965 CoA + 0.0030965 Co2+ + 0.084104 CTP + 0.0030965 Cu2+ + 0.076147 L-cysteine + 0.012879 dATP + 0.019159 dCTP + 0.019159 dGTP + DNA replication + 0.012879 dTTP + 0.0030965 FAD + 0.0030965 Fe2+ + 0.0030965 Fe3+ + 0.21909 L-glutamine + 0.21909 L-glutamate + 0.50987 Glycine + 0.001806 glycerol teichoic acid (n=45), linked, unsubstituted + 0.001806 glycerol teichoic acid (n=45), linked, D-ala substituted + 0.001806 glycerol teichoic acid (n=45), linked, glucose substituted + 0.0030965 Reduced glutathione + 0.13541 GTP + 35.5403 H2O + 0.079264 L-histidine + 0.2418 L-isoleucine + 0.0030965 potassium + 0.37539 L-leucine + 0.28544 L-lysine + 0.1278 L-methionine + 0.0030965 magnesium + 0.0030965 Mn2+ + 0.0030965 Menaquinone 8 + 0.0030965 NAD+ + 0.0030965 NADP+ + 0.010648 phosphatidylethanolamine (dioctadecanoyl, n-C18:0) + 0.010648 Phosphatidylethanolamine (14-methyl-hexadecanoyl, anteiso-C17) + 0.010648 Phosphatidylethanolamine (15-methyl-hexadecanoyl, iso-C17) + 0.010648 Phosphatidylglycerol (dioctadecanoyl, n-C18:0) + 0.010648 Phosphatidylglycerol (14-methyl-hexadecanoyl, anteiso-C17) + 0.010648 Phosphatidylglycerol (15-methyl-hexadecanoyl, iso-C17) + 0.15452 L-phenylalanine + 0.0030965 Protoheme + 0.18435 L-proline + Protein biosynthesis + 0.0030965 Putrescine + 0.0030965 Pyridoxal 5-phosphate + 0.0030965 Ubiquinone-8 + 0.0030965 Riboflavin + RNA transcription + 0.17946 L-serine + 0.0030965 Siroheme + 0.0030965 sulfate + 0.0030965 Spermidine + 0.001885 minor teichoic acid (acetylgalactosamine glucose phosphate, n=30) + 0.0030965 5,6,7,8-Tetrahydrofolate + 0.0030965 Thiamine diphosphate + 0.21107 L-threonine + 0.047202 L-tryptophan + 0.12068 L-tyrosine + 0.025011 Undecaprenyl diphosphate + 0.001806 UDP-D-glucuronate + 0.090832 UTP + 0.35223 L-valine + 0.0030965 Zinc -> 0.025011 Peptidoglycan polymer (n-1 subunits) + 40 ADP + 0.0030965 apoprotein + Produced biomass + 0.0030965 Cobinamide + 0.0030965 5,6-Dimethylbenzimidazole + 40 H+ + 39.9969 phosphate + 0.48459 Diphosphate | cytosol | - | - | -
flavin reductase (NAD) | H+ + NADH + Riboflavin -> NAD+ + Reduced riboflavin | cytosol | 1.5.1.36, 1.5.1.41 | F778_RS0100685 | -
ferredoxin oxidoreductase | Reduced ferredoxin + NADP+ <-> Oxidized ferredoxin + H+ + NADPH | cytosol | 1.18.1.2 | F778_RS0104770 | -
sn-glycerol 3-phosphate:quinone oxidoreductase | Glycerol 3-phosphate + Chinone <-> Dihydroxyacetone phosphate + Hydroquinone | cytosol | - | WP_013140172.1 | -

Genes: F778_RS0103965, F778_RS0103960, F778_RS0103950, F778_RS0103955, F778_RS0103945, F778_RS0107295, F778_RS0100685, F778_RS0104770, WP_013140172.1